One subsystem of batch_ecHMR2 (SysBioChalmers/EnzymeConstrained_humanModels), a genome-scale metabolic model of Homo sapiens: 133 reactions and 16 genes.

reaction | equation | compartment | EC | gene rule | PMID
HMR_0263 | ATP + CoA + oleate -> AMP + oleoyl-CoA + PPi | cytosol | - | ACSL4 or ACSBG1 or ACSL3 or ACSBG2 or SLC27A2 or ACSL1 or ACSL6 or ACSL5 | -
Carboxylic Acid:Coa Ligase (AMP-Forming) | AMP + butyryl-CoA + PPi -> ATP + butyrate + CoA | cytosol | - | ACSM3 or ACSM2B or ACSM1 or ACSM5 or ACSM2A or ACSM4 | -
(reversible) | ATP + butyrate + CoA -> AMP + butyryl-CoA + PPi | cytosol | - | ACSM3 or ACSM2B or ACSM1 or ACSM5 or ACSM2A or ACSM4 | -
Butyrate Coenzyme A Ligase | AMP + pentanoyl-CoA + PPi -> ATP + CoA + valeric acid | cytosol | - | ACSM3 or ACSM2B or ACSM1 or ACSM5 or ACSM2A or ACSM4 | -
(reversible) | ATP + CoA + valeric acid -> AMP + pentanoyl-CoA + PPi | cytosol | - | ACSM3 or ACSM2B or ACSM1 or ACSM5 or ACSM2A or ACSM4 | -
Butyrate Coenzyme A Ligase | AMP + hexanoyl-CoA + PPi -> ATP + CoA + hexanoic acid | cytosol | - | ACSM3 or ACSM2B or ACSM1 or ACSM5 or ACSM2A or ACSM4 | -
(reversible) | ATP + CoA + hexanoic acid -> AMP + hexanoyl-CoA + PPi | cytosol | - | ACSM3 or ACSM2B or ACSM1 or ACSM5 or ACSM2A or ACSM4 | -
Butyrate Coenzyme A Ligase | AMP + heptanoyl-CoA + PPi -> ATP + CoA + heptylic acid | cytosol | - | ACSM3 or ACSM2B or ACSM1 or ACSM5 or ACSM2A or ACSM4 | -
(reversible) | ATP + CoA + heptylic acid -> AMP + heptanoyl-CoA + PPi | cytosol | - | ACSM3 or ACSM2B or ACSM1 or ACSM5 or ACSM2A or ACSM4 | -
HMR_0174 | AMP + octanoyl-CoA + PPi -> ATP + CoA + octanoic acid | cytosol | - | ACSM3 or ACSM2B or ACSM1 or ACSM5 or ACSM2A or ACSM4 | -
(reversible) | ATP + CoA + octanoic acid -> AMP + octanoyl-CoA + PPi | cytosol | - | ACSM3 or ACSM2B or ACSM1 or ACSM5 or ACSM2A or ACSM4 | -
Butyrate Coenzyme A Ligase | AMP + nonanoyl-CoA + PPi -> ATP + CoA + nonanoic acid | cytosol | - | ACSM3 or ACSM2B or ACSM1 or ACSM5 or ACSM2A or ACSM4 | -
(reversible) | ATP + CoA + nonanoic acid -> AMP + nonanoyl-CoA + PPi | cytosol | - | ACSM3 or ACSM2B or ACSM1 or ACSM5 or ACSM2A or ACSM4 | -
Butyrate Coenzyme A Ligase | AMP + decanoyl-CoA + PPi -> ATP + CoA + decanoic acid | cytosol | - | ACSM3 or ACSM2B or ACSM1 or ACSM5 or ACSM2A or ACSM4 | -
(reversible) | ATP + CoA + decanoic acid -> AMP + decanoyl-CoA + PPi | cytosol | - | ACSM3 or ACSM2B or ACSM1 or ACSM5 or ACSM2A or ACSM4 | -
Butyrate Coenzyme A Ligase | AMP + PPi + undecanoyl-CoA -> ATP + CoA + undecylic acid | cytosol | - | ACSM3 or ACSM2B or ACSM1 or ACSM5 or ACSM2A or ACSM4 | -
(reversible) | ATP + CoA + undecylic acid -> AMP + PPi + undecanoyl-CoA | cytosol | - | ACSM3 or ACSM2B or ACSM1 or ACSM5 or ACSM2A or ACSM4 | -
Long-Chain-Fatty-Acid Coenzyme A Ligase | AMP + lauroyl-CoA + PPi -> ATP + CoA + lauric acid | cytosol | - | ACSL4 or ACSBG1 or ACSL3 or ACSBG2 or SLC27A2 or ACSL1 or ACSL6 or ACSL5 | -
(reversible) | ATP + CoA + lauric acid -> AMP + lauroyl-CoA + PPi | cytosol | - | ACSL4 or ACSBG1 or ACSL3 or ACSBG2 or SLC27A2 or ACSL1 or ACSL6 or ACSL5 | -
Long-Chain-Fatty-Acid Coenzyme A Ligase | AMP + PPi + tridecanoyl-CoA -> ATP + CoA + tridecylic acid | cytosol | - | ACSL4 or ACSBG1 or ACSL3 or ACSBG2 or SLC27A2 or ACSL1 or ACSL6 or ACSL5 | -
(reversible) | ATP + CoA + tridecylic acid -> AMP + PPi + tridecanoyl-CoA | cytosol | - | ACSL4 or ACSBG1 or ACSL3 or ACSBG2 or SLC27A2 or ACSL1 or ACSL6 or ACSL5 | -
HMR_0196 | AMP + myristoyl-CoA + PPi -> ATP + CoA + myristic acid | cytosol | - | ACSL4 or ACSBG1 or ACSL3 or ACSBG2 or SLC27A2 or ACSL1 or ACSL6 or ACSL5 | -
(reversible) | ATP + CoA + myristic acid -> AMP + myristoyl-CoA + PPi | cytosol | - | ACSL4 or ACSBG1 or ACSL3 or ACSBG2 or SLC27A2 or ACSL1 or ACSL6 or ACSL5 | -
Long-Chain-Fatty-Acid Coenzyme A Ligase | (9E)-tetradecenoic acid + ATP + CoA -> (9E)-tetradecenoyl-CoA + AMP + PPi | cytosol | - | ACSL4 or ACSBG1 or ACSL3 or ACSBG2 or SLC27A2 or ACSL1 or ACSL6 or ACSL5 | -
(reversible) | (9E)-tetradecenoyl-CoA + AMP + PPi -> (9E)-tetradecenoic acid + ATP + CoA | cytosol | - | ACSL4 or ACSBG1 or ACSL3 or ACSBG2 or SLC27A2 or ACSL1 or ACSL6 or ACSL5 | -
Long-Chain-Fatty-Acid Coenzyme A Ligase | (7Z)-tetradecenoic acid + ATP + CoA -> (7Z)-tetradecenoyl-CoA + AMP + PPi | cytosol | - | ACSL4 or ACSBG1 or ACSL3 or ACSBG2 or SLC27A2 or ACSL1 or ACSL6 or ACSL5 | -
(reversible) | (7Z)-tetradecenoyl-CoA + AMP + PPi -> (7Z)-tetradecenoic acid + ATP + CoA | cytosol | - | ACSL4 or ACSBG1 or ACSL3 or ACSBG2 or SLC27A2 or ACSL1 or ACSL6 or ACSL5 | -
Long-Chain-Fatty-Acid Coenzyme A Ligase | 5-tetradecenoyl-CoA + AMP + PPi -> ATP + CoA + physeteric acid | cytosol | - | ACSL4 or ACSBG1 or ACSL3 or ACSBG2 or SLC27A2 or ACSL1 or ACSL6 or ACSL5 | -
(reversible) | ATP + CoA + physeteric acid -> 5-tetradecenoyl-CoA + AMP + PPi | cytosol | - | ACSL4 or ACSBG1 or ACSL3 or ACSBG2 or SLC27A2 or ACSL1 or ACSL6 or ACSL5 | -
HMR_0213 | AMP + pentadecanoyl-CoA + PPi -> ATP + CoA + pentadecylic acid | cytosol | - | ACSL4 or ACSBG1 or ACSL3 or ACSBG2 or SLC27A2 or ACSL1 or ACSL6 or ACSL5 | -
(reversible) | ATP + CoA + pentadecylic acid -> AMP + pentadecanoyl-CoA + PPi | cytosol | - | ACSL4 or ACSBG1 or ACSL3 or ACSBG2 or SLC27A2 or ACSL1 or ACSL6 or ACSL5 | -
HMR_0217 | AMP + palmitoyl-CoA + PPi -> ATP + CoA + palmitate | cytosol | - | ACSL4 or ACSBG1 or ACSL3 or ACSBG2 or SLC27A2 or ACSL1 or ACSL6 or ACSL5 | -
(reversible) | ATP + CoA + palmitate -> AMP + palmitoyl-CoA + PPi | cytosol | - | ACSL4 or ACSBG1 or ACSL3 or ACSBG2 or SLC27A2 or ACSL1 or ACSL6 or ACSL5 | -
HMR_0226 | AMP + palmitoleoyl-CoA + PPi -> ATP + CoA + palmitolate | cytosol | - | ACSL4 or ACSBG1 or ACSL3 or ACSBG2 or SLC27A2 or ACSL1 or ACSL6 or ACSL5 | -
(reversible) | ATP + CoA + palmitolate -> AMP + palmitoleoyl-CoA + PPi | cytosol | - | ACSL4 or ACSBG1 or ACSL3 or ACSBG2 or SLC27A2 or ACSL1 or ACSL6 or ACSL5 | -
Long-Chain-Fatty-Acid Coenzyme A Ligase | 7-hexadecenoyl-CoA + AMP + PPi -> 7-palmitoleic acid + ATP + CoA | cytosol | - | ACSL4 or ACSBG1 or ACSL3 or ACSBG2 or SLC27A2 or ACSL1 or ACSL6 or ACSL5 | -
(reversible) | 7-palmitoleic acid + ATP + CoA -> 7-hexadecenoyl-CoA + AMP + PPi | cytosol | - | ACSL4 or ACSBG1 or ACSL3 or ACSBG2 or SLC27A2 or ACSL1 or ACSL6 or ACSL5 | -
HMR_0237 | AMP + heptadecanoyl-CoA + PPi -> ATP + CoA + margaric acid | cytosol | - | ACSL4 or ACSBG1 or ACSL3 or ACSBG2 or SLC27A2 or ACSL1 or ACSL6 or ACSL5 | -
(reversible) | ATP + CoA + margaric acid -> AMP + heptadecanoyl-CoA + PPi | cytosol | - | ACSL4 or ACSBG1 or ACSL3 or ACSBG2 or SLC27A2 or ACSL1 or ACSL6 or ACSL5 | -
Long-Chain-Fatty-Acid Coenzyme A Ligase | (10Z)-heptadecenoic acid + ATP + CoA -> (10Z)-heptadecenoyl-CoA + AMP + PPi | cytosol | - | ACSL4 or ACSBG1 or ACSL3 or ACSBG2 or SLC27A2 or ACSL1 or ACSL6 or ACSL5 | -
(reversible) | (10Z)-heptadecenoyl-CoA + AMP + PPi -> (10Z)-heptadecenoic acid + ATP + CoA | cytosol | - | ACSL4 or ACSBG1 or ACSL3 or ACSBG2 or SLC27A2 or ACSL1 or ACSL6 or ACSL5 | -
Long-Chain-Fatty-Acid Coenzyme A Ligase | 9-heptadecenoyl-CoA + AMP + PPi -> 9-heptadecylenic acid + ATP + CoA | cytosol | - | ACSL4 or ACSBG1 or ACSL3 or ACSBG2 or SLC27A2 or ACSL1 or ACSL6 or ACSL5 | -
(reversible) | 9-heptadecylenic acid + ATP + CoA -> 9-heptadecenoyl-CoA + AMP + PPi | cytosol | - | ACSL4 or ACSBG1 or ACSL3 or ACSBG2 or SLC27A2 or ACSL1 or ACSL6 or ACSL5 | -
HMR_0249 | AMP + PPi + stearoyl-CoA -> ATP + CoA + stearate | cytosol | - | ACSL4 or ACSBG1 or ACOT2 or ACSL3 or ACSBG2 or SLC27A2 or ACSL1 or ACSL6 or ACOT4 or ACSL5 | -
(reversible) | ATP + CoA + stearate -> AMP + PPi + stearoyl-CoA | cytosol | - | ACSL4 or ACSBG1 or ACOT2 or ACSL3 or ACSBG2 or SLC27A2 or ACSL1 or ACSL6 or ACOT4 or ACSL5 | -
Long-Chain-Fatty-Acid Coenzyme A Ligase | (13Z)-octadecenoic acid + ATP + CoA -> (13Z)-octadecenoyl-CoA + AMP + PPi | cytosol | - | ACSL4 or ACSBG1 or ACSL3 or ACSBG2 or SLC27A2 or ACSL1 or ACSL6 or ACSL5 | -
Long-Chain-Fatty-Acid Coenzyme A Ligase | (13Z)-octadecenoyl-CoA + AMP + PPi -> (7Z)-octadecenoic acid + ATP + CoA | cytosol | - | ACSL4 or ACSBG1 or ACSL3 or ACSBG2 or SLC27A2 or ACSL1 or ACSL6 or ACSL5 | -
(reversible) | (7Z)-octadecenoic acid + ATP + CoA -> (13Z)-octadecenoyl-CoA + AMP + PPi | cytosol | - | ACSL4 or ACSBG1 or ACSL3 or ACSBG2 or SLC27A2 or ACSL1 or ACSL6 or ACSL5 | -
(reversible) | (13Z)-octadecenoyl-CoA + AMP + PPi -> (13Z)-octadecenoic acid + ATP + CoA | cytosol | - | ACSL4 or ACSBG1 or ACSL3 or ACSBG2 or SLC27A2 or ACSL1 or ACSL6 or ACSL5 | -
HMR_0259 | AMP + cis-vaccenoyl-CoA + PPi -> ATP + cis-vaccenic acid + CoA | cytosol | - | ACSL4 or ACSBG1 or ACSL3 or ACSBG2 or SLC27A2 or ACSL1 or ACSL6 or ACSL5 | -
(reversible) | ATP + cis-vaccenic acid + CoA -> AMP + cis-vaccenoyl-CoA + PPi | cytosol | - | ACSL4 or ACSBG1 or ACSL3 or ACSBG2 or SLC27A2 or ACSL1 or ACSL6 or ACSL5 | -
Long-Chain-Fatty-Acid Coenzyme A Ligase | (9E)-octadecenoyl-CoA + AMP + PPi -> ATP + CoA + elaidate | cytosol | - | ACSL4 or ACSBG1 or ACSL3 or ACSBG2 or SLC27A2 or ACSL1 or ACSL6 or ACSL5 | -
(reversible) | ATP + CoA + elaidate -> (9E)-octadecenoyl-CoA + AMP + PPi | cytosol | - | ACSL4 or ACSBG1 or ACSL3 or ACSBG2 or SLC27A2 or ACSL1 or ACSL6 or ACSL5 | -
HMR_0275 | (6Z,9Z)-octadecadienoic acid + ATP + CoA -> (6Z,9Z)-octadecadienoyl-CoA + AMP + PPi | cytosol | - | ACSL4 or ACSBG1 or ACSL3 or ACSBG2 or SLC27A2 or ACSL1 or ACSL6 or ACSL5 | -
(reversible) | (6Z,9Z)-octadecadienoyl-CoA + AMP + PPi -> (6Z,9Z)-octadecadienoic acid + ATP + CoA | cytosol | - | ACSL4 or ACSBG1 or ACSL3 or ACSBG2 or SLC27A2 or ACSL1 or ACSL6 or ACSL5 | -
Long-Chain-Fatty-Acid Coenzyme A Ligase | AMP + nonadecanoyl-CoA + PPi -> ATP + CoA + nonadecylic acid | cytosol | - | ACSL4 or ACSBG1 or ACSL3 or ACSBG2 or SLC27A2 or ACSL1 or ACSL6 or ACSL5 | -
(reversible) | ATP + CoA + nonadecylic acid -> AMP + nonadecanoyl-CoA + PPi | cytosol | - | ACSL4 or ACSBG1 or ACSL3 or ACSBG2 or SLC27A2 or ACSL1 or ACSL6 or ACSL5 | -
HMR_0283 | AMP + eicosanoyl-CoA + PPi -> ATP + CoA + eicosanoate | cytosol | - | ACSL4 or ACSBG1 or ACSL3 or ACSBG2 or SLC27A2 or ACSL1 or ACSL6 or ACSL5 | -
(reversible) | ATP + CoA + eicosanoate -> AMP + eicosanoyl-CoA + PPi | cytosol | - | ACSL4 or ACSBG1 or ACSL3 or ACSBG2 or SLC27A2 or ACSL1 or ACSL6 or ACSL5 | -
Long-Chain-Fatty-Acid Coenzyme A Ligase | (13Z)-eicosenoic acid + ATP + CoA -> (13Z)-eicosenoyl-CoA + AMP + PPi | cytosol | - | ACSL4 or ACSBG1 or ACSL3 or ACSBG2 or SLC27A2 or ACSL1 or ACSL6 or ACSL5 | -
(reversible) | (13Z)-eicosenoyl-CoA + AMP + PPi -> (13Z)-eicosenoic acid + ATP + CoA | cytosol | - | ACSL4 or ACSBG1 or ACSL3 or ACSBG2 or SLC27A2 or ACSL1 or ACSL6 or ACSL5 | -
Long-Chain-Fatty-Acid Coenzyme A Ligase | (11Z)-eicosenoyl-CoA + AMP + PPi -> ATP + cis-gondoic acid + CoA | cytosol | - | ACSL4 or ACSBG1 or ACSL3 or ACSBG2 or SLC27A2 or ACSL1 or ACSL6 or ACSL5 | -
(reversible) | ATP + cis-gondoic acid + CoA -> (11Z)-eicosenoyl-CoA + AMP + PPi | cytosol | - | ACSL4 or ACSBG1 or ACSL3 or ACSBG2 or SLC27A2 or ACSL1 or ACSL6 or ACSL5 | -
Long-Chain-Fatty-Acid Coenzyme A Ligase | 9-eicosenoic acid + ATP + CoA -> 9-eicosenoyl-CoA + AMP + PPi | cytosol | - | ACSL4 or ACSBG1 or ACSL3 or ACSBG2 or SLC27A2 or ACSL1 or ACSL6 or ACSL5 | -
(reversible) | 9-eicosenoyl-CoA + AMP + PPi -> 9-eicosenoic acid + ATP + CoA | cytosol | - | ACSL4 or ACSBG1 or ACSL3 or ACSBG2 or SLC27A2 or ACSL1 or ACSL6 or ACSL5 | -
Long-Chain-Fatty-Acid Coenzyme A Ligase | (8Z,11Z)-eicosadienoyl-CoA + AMP + PPi -> 8,11-eicosadienoic acid + ATP + CoA | cytosol | - | ACSL4 or ACSBG1 or ACSL3 or ACSBG2 or SLC27A2 or ACSL1 or ACSL6 or ACSL5 | -
(reversible) | 8,11-eicosadienoic acid + ATP + CoA -> (8Z,11Z)-eicosadienoyl-CoA + AMP + PPi | cytosol | - | ACSL4 or ACSBG1 or ACSL3 or ACSBG2 or SLC27A2 or ACSL1 or ACSL6 or ACSL5 | -
Long-Chain-Fatty-Acid Coenzyme A Ligase | (5Z,8Z,11Z)-eicosatrienoyl-CoA + AMP + PPi -> ATP + CoA + mead acid | cytosol | - | ACSL4 or ACSBG1 or ACSL3 or ACSBG2 or SLC27A2 or ACSL1 or ACSL6 or ACSL5 | -
(reversible) | ATP + CoA + mead acid -> (5Z,8Z,11Z)-eicosatrienoyl-CoA + AMP + PPi | cytosol | - | ACSL4 or ACSBG1 or ACSL3 or ACSBG2 or SLC27A2 or ACSL1 or ACSL6 or ACSL5 | -
Long-Chain-Fatty-Acid Coenzyme A Ligase | AMP + heneicosanoyl-CoA + PPi -> ATP + CoA + henicosanoic acid | cytosol | - | ACSL4 or ACSBG1 or ACSL3 or ACSBG2 or SLC27A2 or ACSL1 or ACSL6 or ACSL5 | -
(reversible) | ATP + CoA + henicosanoic acid -> AMP + heneicosanoyl-CoA + PPi | cytosol | - | ACSL4 or ACSBG1 or ACSL3 or ACSBG2 or SLC27A2 or ACSL1 or ACSL6 or ACSL5 | -
HMR_0313 | AMP + docosanoyl-CoA + PPi -> ATP + behenic acid + CoA | cytosol | - | ACSL4 or ACSBG1 or ACSL3 or ACSBG2 or SLC27A2 or ACSL1 or ACSL6 or ACSL5 | -
(reversible) | ATP + behenic acid + CoA -> AMP + docosanoyl-CoA + PPi | cytosol | - | ACSL4 or ACSBG1 or ACSL3 or ACSBG2 or SLC27A2 or ACSL1 or ACSL6 or ACSL5 | -
Long-Chain-Fatty-Acid Coenzyme A Ligase | (13Z)-docosenoyl-CoA + AMP + PPi -> ATP + cis-erucic acid + CoA | cytosol | - | ACSL4 or ACSBG1 or ACSL3 or ACSBG2 or SLC27A2 or ACSL1 or ACSL6 or ACSL5 | -
(reversible) | ATP + cis-erucic acid + CoA -> (13Z)-docosenoyl-CoA + AMP + PPi | cytosol | - | ACSL4 or ACSBG1 or ACSL3 or ACSBG2 or SLC27A2 or ACSL1 or ACSL6 or ACSL5 | -
Long-Chain-Fatty-Acid Coenzyme A Ligase | (11Z)-docosenoyl-CoA + AMP + PPi -> ATP + cis-cetoleic acid + CoA | cytosol | - | ACSL4 or ACSBG1 or ACSL3 or ACSBG2 or SLC27A2 or ACSL1 or ACSL6 or ACSL5 | -
(reversible) | ATP + cis-cetoleic acid + CoA -> (11Z)-docosenoyl-CoA + AMP + PPi | cytosol | - | ACSL4 or ACSBG1 or ACSL3 or ACSBG2 or SLC27A2 or ACSL1 or ACSL6 or ACSL5 | -
Long-Chain-Fatty-Acid Coenzyme A Ligase | AMP + PPi + tricosanoyl-CoA -> ATP + CoA + tricosanoic acid | cytosol | - | ACSL4 or ACSBG1 or ACSL3 or ACSBG2 or SLC27A2 or ACSL1 or ACSL6 or ACSL5 | -
(reversible) | ATP + CoA + tricosanoic acid -> AMP + PPi + tricosanoyl-CoA | cytosol | - | ACSL4 or ACSBG1 or ACSL3 or ACSBG2 or SLC27A2 or ACSL1 or ACSL6 or ACSL5 | -
HMR_0331 | AMP + PPi + tetracosanoyl-CoA -> ATP + CoA + lignocerate | cytosol | - | ACSL4 or ACSBG1 or ACSL3 or ACSBG2 or SLC27A2 or ACSL1 or ACSL6 or ACSL5 | -
(reversible) | ATP + CoA + lignocerate -> AMP + PPi + tetracosanoyl-CoA | cytosol | - | ACSL4 or ACSBG1 or ACSL3 or ACSBG2 or SLC27A2 or ACSL1 or ACSL6 or ACSL5 | -
HMR_0337 | (15Z)-tetracosenoyl-CoA + AMP + PPi -> ATP + CoA + nervonic acid | cytosol | - | ACSL4 or ACSBG1 or ACSL3 or ACSBG2 or SLC27A2 or ACSL1 or ACSL6 or ACSL5 | -
(reversible) | ATP + CoA + nervonic acid -> (15Z)-tetracosenoyl-CoA + AMP + PPi | cytosol | - | ACSL4 or ACSBG1 or ACSL3 or ACSBG2 or SLC27A2 or ACSL1 or ACSL6 or ACSL5 | -
HMR_0341 | AMP + hexacosanoyl-CoA + PPi -> ATP + cerotic acid + CoA | cytosol | - | ACSL4 or ACSBG1 or ACSL3 or ACSBG2 or SLC27A2 or ACSL1 or ACSL6 or ACSL5 | -
(reversible) | ATP + cerotic acid + CoA -> AMP + hexacosanoyl-CoA + PPi | cytosol | - | ACSL4 or ACSBG1 or ACSL3 or ACSBG2 or SLC27A2 or ACSL1 or ACSL6 or ACSL5 | -
Long-Chain-Fatty-Acid Coenzyme A Ligase | AMP + hexacosenoyl-CoA + PPi -> ATP + CoA + ximenic acid | cytosol | - | ACSL4 or ACSBG1 or ACSL3 or ACSBG2 or SLC27A2 or ACSL1 or ACSL6 or ACSL5 | -
(reversible) | ATP + CoA + ximenic acid -> AMP + hexacosenoyl-CoA + PPi | cytosol | - | ACSL4 or ACSBG1 or ACSL3 or ACSBG2 or SLC27A2 or ACSL1 or ACSL6 or ACSL5 | -
HMR_0349 | AMP + linolenoyl-CoA + PPi -> ATP + CoA + linolenate | cytosol | - | ACSL4 or ACSBG1 or ACSL3 or ACSBG2 or SLC27A2 or ACSL1 or ACSL6 or ACSL5 | -
(reversible) | ATP + CoA + linolenate -> AMP + linolenoyl-CoA + PPi | cytosol | - | ACSL4 or ACSBG1 or ACSL3 or ACSBG2 or SLC27A2 or ACSL1 or ACSL6 or ACSL5 | -
HMR_0353 | (6Z,9Z,12Z,15Z)-octadecatetraenoyl-CoA + AMP + PPi -> ATP + CoA + stearidonic acid | cytosol | - | ACSL4 or ACSBG1 or ACSL3 or ACSBG2 or SLC27A2 or ACSL1 or ACSL6 or ACSL5 | -
(reversible) | ATP + CoA + stearidonic acid -> (6Z,9Z,12Z,15Z)-octadecatetraenoyl-CoA + AMP + PPi | cytosol | - | ACSL4 or ACSBG1 or ACSL3 or ACSBG2 or SLC27A2 or ACSL1 or ACSL6 or ACSL5 | -
HMR_0357 | (8Z,11Z,14Z,17Z)-eicosatetraenoyl-CoA + AMP + PPi -> ATP + CoA + omega-3-arachidonic acid | cytosol | - | ACSL4 or ACSBG1 or ACSL3 or ACSBG2 or SLC27A2 or ACSL1 or ACSL6 or ACSL5 | -
(reversible) | ATP + CoA + omega-3-arachidonic acid -> (8Z,11Z,14Z,17Z)-eicosatetraenoyl-CoA + AMP + PPi | cytosol | - | ACSL4 or ACSBG1 or ACSL3 or ACSBG2 or SLC27A2 or ACSL1 or ACSL6 or ACSL5 | -
HMR_0361 | (5Z,8Z,11Z,14Z,17Z)-eicosapentaenoyl-CoA + AMP + PPi -> ATP + CoA + EPA | cytosol | - | ACSL4 or ACSBG1 or ACSL3 or ACSBG2 or SLC27A2 or ACSL1 or ACSL6 or ACSL5 | -
(reversible) | ATP + CoA + EPA -> (5Z,8Z,11Z,14Z,17Z)-eicosapentaenoyl-CoA + AMP + PPi | cytosol | - | ACSL4 or ACSBG1 or ACSL3 or ACSBG2 or SLC27A2 or ACSL1 or ACSL6 or ACSL5 | -
HMR_0365 | (7Z,10Z,13Z,16Z,19Z)-docosapentaenoyl-CoA + AMP + PPi -> ATP + CoA + DPA | cytosol | - | ACSL4 or ACSBG1 or ACSL3 or ACSBG2 or SLC27A2 or ACSL1 or ACSL6 or ACSL5 | -
(reversible) | ATP + CoA + DPA -> (7Z,10Z,13Z,16Z,19Z)-docosapentaenoyl-CoA + AMP + PPi | cytosol | - | ACSL4 or ACSBG1 or ACSL3 or ACSBG2 or SLC27A2 or ACSL1 or ACSL6 or ACSL5 | -
HMR_0369 | (9Z,12Z,15Z,18Z,21Z)-TPA + ATP + CoA -> (9Z,12Z,15Z,18Z,21Z)-tetracosapentaenoyl-CoA + AMP + PPi | cytosol | - | ACSL4 or ACSBG1 or ACSL3 or ACSBG2 or SLC27A2 or ACSL1 or ACSL6 or ACSL5 | -
(reversible) | (9Z,12Z,15Z,18Z,21Z)-tetracosapentaenoyl-CoA + AMP + PPi -> (9Z,12Z,15Z,18Z,21Z)-TPA + ATP + CoA | cytosol | - | ACSL4 or ACSBG1 or ACSL3 or ACSBG2 or SLC27A2 or ACSL1 or ACSL6 or ACSL5 | -
HMR_0373 | (6Z,9Z,12Z,15Z,18Z,21Z)-THA + ATP + CoA -> (6Z,9Z,12Z,15Z,18Z,21Z)-tetracosahexaenoyl-CoA + AMP + PPi | cytosol | - | ACSL4 or ACSBG1 or ACSL3 or ACSBG2 or SLC27A2 or ACSL1 or ACSL6 or ACSL5 | -
(reversible) | (6Z,9Z,12Z,15Z,18Z,21Z)-tetracosahexaenoyl-CoA + AMP + PPi -> (6Z,9Z,12Z,15Z,18Z,21Z)-THA + ATP + CoA | cytosol | - | ACSL4 or ACSBG1 or ACSL3 or ACSBG2 or SLC27A2 or ACSL1 or ACSL6 or ACSL5 | -
HMR_0377 | (4Z,7Z,10Z,13Z,16Z,19Z)-docosahexaenoyl-CoA + AMP + PPi -> ATP + CoA + DHA | cytosol | - | ACSL4 or ACSBG1 or ACSL3 or ACSBG2 or SLC27A2 or ACSL1 or ACSL6 or ACSL5 | -
(reversible) | ATP + CoA + DHA -> (4Z,7Z,10Z,13Z,16Z,19Z)-docosahexaenoyl-CoA + AMP + PPi | cytosol | - | ACSL4 or ACSBG1 or ACSL3 or ACSBG2 or SLC27A2 or ACSL1 or ACSL6 or ACSL5 | -
Long-Chain-Fatty-Acid Coenzyme A Ligase | (11Z,14Z,17Z)-eicosatrienoic acid + ATP + CoA -> (11Z,14Z,17Z)-eicosatrienoyl-CoA + AMP + PPi | cytosol | - | ACSL4 or ACSBG1 or ACSL3 or ACSBG2 or SLC27A2 or ACSL1 or ACSL6 or ACSL5 | -
(reversible) | (11Z,14Z,17Z)-eicosatrienoyl-CoA + AMP + PPi -> (11Z,14Z,17Z)-eicosatrienoic acid + ATP + CoA | cytosol | - | ACSL4 or ACSBG1 or ACSL3 or ACSBG2 or SLC27A2 or ACSL1 or ACSL6 or ACSL5 | -
Long-Chain-Fatty-Acid Coenzyme A Ligase | 13,16,19-docosatrienoic acid + ATP + CoA -> 13,16,19-docosatrienoyl-CoA + AMP + PPi | cytosol | - | ACSL4 or ACSBG1 or ACSL3 or ACSBG2 or SLC27A2 or ACSL1 or ACSL6 or ACSL5 | -
(reversible) | 13,16,19-docosatrienoyl-CoA + AMP + PPi -> 13,16,19-docosatrienoic acid + ATP + CoA | cytosol | - | ACSL4 or ACSBG1 or ACSL3 or ACSBG2 or SLC27A2 or ACSL1 or ACSL6 or ACSL5 | -
Long-Chain-Fatty-Acid Coenzyme A Ligase | 10,13,16,19-docosatetraenoic acid + ATP + CoA -> 10,13,16,19-docosatetraenoyl-CoA + AMP + PPi | cytosol | - | ACSL4 or ACSBG1 or ACSL3 or ACSBG2 or SLC27A2 or ACSL1 or ACSL6 or ACSL5 | -
(reversible) | 10,13,16,19-docosatetraenoyl-CoA + AMP + PPi -> 10,13,16,19-docosatetraenoic acid + ATP + CoA | cytosol | - | ACSL4 or ACSBG1 or ACSL3 or ACSBG2 or SLC27A2 or ACSL1 or ACSL6 or ACSL5 | -
Long-Chain-Fatty-Acid Coenzyme A Ligase | 12,15,18,21-tetracosatetraenoic acid + ATP + CoA -> 12,15,18,21-tetracosatetraenoyl-CoA + AMP + PPi | cytosol | - | ACSL4 or ACSBG1 or ACSL3 or ACSBG2 or SLC27A2 or ACSL1 or ACSL6 or ACSL5 | -
(reversible) | 12,15,18,21-tetracosatetraenoyl-CoA + AMP + PPi -> 12,15,18,21-tetracosatetraenoic acid + ATP + CoA | cytosol | - | ACSL4 or ACSBG1 or ACSL3 or ACSBG2 or SLC27A2 or ACSL1 or ACSL6 or ACSL5 | -
HMR_0397 | AMP + linoleoyl-CoA + PPi -> ATP + CoA + linoleate | cytosol | - | ACSL4 or ACSBG1 or ACSL3 or ACSBG2 or SLC27A2 or ACSL1 or ACSL6 or ACSL5 | -
(reversible) | ATP + CoA + linoleate -> AMP + linoleoyl-CoA + PPi | cytosol | - | ACSL4 or ACSBG1 or ACSL3 or ACSBG2 or SLC27A2 or ACSL1 or ACSL6 or ACSL5 | -
HMR_0401 | AMP + gamma-linolenoyl-CoA + PPi -> ATP + CoA + gamma-linolenate | cytosol | - | ACSL4 or ACSBG1 or ACSL3 or ACSBG2 or SLC27A2 or ACSL1 or ACSL6 or ACSL5 | -
(reversible) | ATP + CoA + gamma-linolenate -> AMP + gamma-linolenoyl-CoA + PPi | cytosol | - | ACSL4 or ACSBG1 or ACSL3 or ACSBG2 or SLC27A2 or ACSL1 or ACSL6 or ACSL5 | -
HMR_0405 | AMP + dihomo-gamma-linolenoyl-CoA + PPi -> ATP + CoA + dihomo-gamma-linolenate | cytosol | - | ACSL4 or ACSBG1 or ACSL3 or ACSBG2 or SLC27A2 or ACSL1 or ACSL6 or ACSL5 | -
(reversible) | ATP + CoA + dihomo-gamma-linolenate -> AMP + dihomo-gamma-linolenoyl-CoA + PPi | cytosol | - | ACSL4 or ACSBG1 or ACSL3 or ACSBG2 or SLC27A2 or ACSL1 or ACSL6 or ACSL5 | -
HMR_0409 | AMP + arachidonyl-CoA + PPi -> arachidonate + ATP + CoA | cytosol | - | ACSL4 or ACSBG1 or ACSL3 or ACSBG2 or SLC27A2 or ACSL1 or ACSL6 or ACSL5 | -
(reversible) | arachidonate + ATP + CoA -> AMP + arachidonyl-CoA + PPi | cytosol | - | ACSL4 or ACSBG1 or ACSL3 or ACSBG2 or SLC27A2 or ACSL1 or ACSL6 or ACSL5 | -
HMR_0413 | (7Z,10Z,13Z,16Z)-docosatetraenoyl-CoA + AMP + PPi -> adrenic acid + ATP + CoA | cytosol | - | ACSL4 or ACSBG1 or ACSL3 or ACSBG2 or SLC27A2 or ACSL1 or ACSL6 or ACSL5 | -
(reversible) | adrenic acid + ATP + CoA -> (7Z,10Z,13Z,16Z)-docosatetraenoyl-CoA + AMP + PPi | cytosol | - | ACSL4 or ACSBG1 or ACSL3 or ACSBG2 or SLC27A2 or ACSL1 or ACSL6 or ACSL5 | -
HMR_0417 | (9Z,12Z,15Z,18Z)-TTA + ATP + CoA -> (9Z,12Z,15Z,18Z)-tetracosatetraenoyl-CoA + AMP + PPi | cytosol | - | ACSL4 or ACSBG1 or ACSL3 or ACSBG2 or SLC27A2 or ACSL1 or ACSL6 or ACSL5 | -
(reversible) | (9Z,12Z,15Z,18Z)-tetracosatetraenoyl-CoA + AMP + PPi -> (9Z,12Z,15Z,18Z)-TTA + ATP + CoA | cytosol | - | ACSL4 or ACSBG1 or ACSL3 or ACSBG2 or SLC27A2 or ACSL1 or ACSL6 or ACSL5 | -
HMR_0421 | (6Z,9Z,12Z,15Z,18Z)-TPA + ATP + CoA -> (6Z,9Z,12Z,15Z,18Z)-tetracosapentaenoyl-CoA + AMP + PPi | cytosol | - | ACSL4 or ACSBG1 or ACSL3 or ACSBG2 or SLC27A2 or ACSL1 or ACSL6 or ACSL5 | -
(reversible) | (6Z,9Z,12Z,15Z,18Z)-tetracosapentaenoyl-CoA + AMP + PPi -> (6Z,9Z,12Z,15Z,18Z)-TPA + ATP + CoA | cytosol | - | ACSL4 or ACSBG1 or ACSL3 or ACSBG2 or SLC27A2 or ACSL1 or ACSL6 or ACSL5 | -
HMR_0425 | (4Z,7Z,10Z,13Z,16Z)-DPA + ATP + CoA -> (4Z,7Z,10Z,13Z,16Z)-docosapentaenoyl-CoA + AMP + PPi | cytosol | - | ACSL4 or ACSBG1 or ACSL3 or ACSBG2 or SLC27A2 or ACSL1 or ACSL6 or ACSL5 | -
(reversible) | (4Z,7Z,10Z,13Z,16Z)-docosapentaenoyl-CoA + AMP + PPi -> (4Z,7Z,10Z,13Z,16Z)-DPA + ATP + CoA | cytosol | - | ACSL4 or ACSBG1 or ACSL3 or ACSBG2 or SLC27A2 or ACSL1 or ACSL6 or ACSL5 | -
Long-Chain-Fatty-Acid Coenzyme A Ligase | (11Z,14Z)-eicosadienoic acid + ATP + CoA -> (11Z,14Z)-eicosadienoyl-CoA + AMP + PPi | cytosol | - | ACSL4 or ACSBG1 or ACSL3 or ACSBG2 or SLC27A2 or ACSL1 or ACSL6 or ACSL5 | -
(reversible) | (11Z,14Z)-eicosadienoyl-CoA + AMP + PPi -> (11Z,14Z)-eicosadienoic acid + ATP + CoA | cytosol | - | ACSL4 or ACSBG1 or ACSL3 or ACSBG2 or SLC27A2 or ACSL1 or ACSL6 or ACSL5 | -
Long-Chain-Fatty-Acid Coenzyme A Ligase | (13Z,16Z)-docosadienoic acid + ATP + CoA -> (13Z,16Z)-docosadienoyl-CoA + AMP + PPi | cytosol | - | ACSL4 or ACSBG1 or ACSL3 or ACSBG2 or SLC27A2 or ACSL1 or ACSL6 or ACSL5 | -
(reversible) | (13Z,16Z)-docosadienoyl-CoA + AMP + PPi -> (13Z,16Z)-docosadienoic acid + ATP + CoA | cytosol | - | ACSL4 or ACSBG1 or ACSL3 or ACSBG2 or SLC27A2 or ACSL1 or ACSL6 or ACSL5 | -
Long-Chain-Fatty-Acid Coenzyme A Ligase | 10,13,16-docosatrienoyl-CoA + AMP + PPi -> 10,13,16-docosatriynoic acid + ATP + CoA | cytosol | - | ACSL4 or ACSBG1 or ACSL3 or ACSBG2 or SLC27A2 or ACSL1 or ACSL6 or ACSL5 | -
(reversible) | 10,13,16-docosatriynoic acid + ATP + CoA -> 10,13,16-docosatrienoyl-CoA + AMP + PPi | cytosol | - | ACSL4 or ACSBG1 or ACSL3 or ACSBG2 or SLC27A2 or ACSL1 or ACSL6 or ACSL5 | -

Genes: ACSM3, ACSM2B, ACSM1, ACSM5, ACSM2A, ACSM4, ACSL4, ACSBG1, ACSL3, ACSBG2, SLC27A2, ACSL1, ACSL6, ACSL5, ACOT2, ACOT4

Subsystem: Fatty acid activation (cytosolic)